De Novo Triacylglycerol Biosynthesis TG(14:1(9Z)/24:1(15Z)/16:1(9Z)) (SMP0135095)

Organism: Mus musculus
Category: Metabolite Pathway / Metabolic

Description:
A triglyceride (TG, triacylglycerol, TAG, or triacylglyceride) is an ester derived from glycerol and three fatty acids. Triglycerides are the main constituents of body fat in humans and other animals, as well as vegetable fat. They are also present in the blood to enable the bidirectional transference of adipose fat and blood glucose from the liver, and are a major component of human skin oils. (Wikipedia) De novo biosynthesis of triglycerides is also known as the phosphatidic acid pathway, and it is mainly associated with the liver and adipose tissue. All membrane-localized enzymes are coloured dark green in the image. First, dihydroxyacetone phosphate (or glycerone phosphate) from glycolysis is used by the cytosolic enzyme glycerol-3-phosphate dehydrogenase [NAD(+)] to synthesize sn-glycerol 3-phosphate. Second, the mitochondrial outer membrane enzyme glycerol-3-phosphate acyltransferase esterifies an acyl-group to the sn-1 position of sn-glycerol 3-phosphate to form 1-acyl-sn-glycerol 3-phosphate (lysophosphatidic acid or LPA). The next three steps are localized to the endoplasmic reticulum membrane. The enzyme 1-acyl-sn-glycerol-3-phosphate acyltransferase converts LPA into phosphatidic acid (1,2-diacyl-sn-glycerol 3-phosphate) by esterifying an acyl-group to the sn-2 position of the glycerol backbone. Next, magnesium-dependent phosphatidate phosphatase catalyzes the conversion of phosphatidic acid into diacylglycerol. Last, the enzyme diacylglycerol O-acyltransferase synthesizes triacylglycerol from diacylglycerol and a fatty acyl-CoA.

Reactions among these elements:
1. Dihydroxyacetone phosphate + NADH => Glycerol 3-phosphate + NAD; catalysed by Glycerol-3-phosphate dehydrogenase [NAD(+)], cytoplasmic (Gpd1)
2. Myristoleoyl-CoA + Glycerol 3-phosphate => Coenzyme A + LysoPA(14:1(9Z)/0:0); catalysed by Glycerol-3-phosphate acyltransferase (Gpam)
3. LysoPA(14:1(9Z)/0:0) + Nervonoyl-CoA => Coenzyme A + PA(14:1(9Z)/24:1(15Z)); catalysed by 1-Acyl-sn-glycerol-3-phosphate acyltransferase (Agpat2)
4. PA(14:1(9Z)/24:1(15Z)) + Water => DG(14:1(9Z)/24:1(15Z)/0:0) + Phosphate; catalysed by Phosphatidate phosphatase (Lpin1)
5. DG(14:1(9Z)/24:1(15Z)/0:0) + Palmitoleyl-CoA => TG(14:1(9Z)/24:1(15Z)/16:1(9Z)) + Coenzyme A; catalysed by Diacylglycerol O-acyltransferase

Proteins:
Glycerol-3-phosphate dehydrogenase [NAD(+)], cytoplasmic (Gpd1, P13707); Glycerol-3-phosphate dehydrogenase [NAD(+)], cytoplasmic (Gpd1, Q5DTS5); Glycerol-3-phosphate acyltransferase; 1-acyl-sn-glycerol-3-phosphate acyltransferase

Genes in the diagram:
Gpam, Agpat1, Lpin1, Dgat1

Metabolites:
Coenzyme A; DG(14:1(9Z)/24:1(15Z)/0:0); Dihydroxyacetone phosphate; Glycerol 3-phosphate; Hydrogen Ion; LysoPA(14:1(9Z)/0:0); Myristoleoyl-CoA; NAD; NADH; Nervonoyl-CoA; PA(14:1(9Z)/24:1(15Z)); Palmitoleyl-CoA; Phosphate; TG(14:1(9Z)/24:1(15Z)/16:1(9Z)); Water

References:
PMID 3027100, PMID 3755721, PMID 3015943, PMID 1721057, PMID 16682971, PMID 16141072, PMID 9299423, PMID 14656967, PMID 15367102, PMID 11792863, PMID 11138012, PMID 9789033